Pathway: O-Antigen nucleotide sugar biosynthesis - Hyphomicrobium denitrificans 1NES1
KEGG pathway hdt00541
Organism: Hyphomicrobium denitrificans 1NES1 (Prokaryotes > Bacteria > Alphaproteobacteria > Hyphomicrobium)
Projected from a reference pathway through KEGG orthologs, so not all of it need apply to this organism.
Only part of this genome's gene assignments is listed here.
Class: Metabolism > Glycan biosynthesis and metabolism

[UDP-L-FucNAc biosynthesis, UDP-GlcNAc => UDP-L-FucNAc (module M00923, complete in this genome)]
(1) UDP-N-acetyl-alpha-D-glucosamine => UDP-2-acetamido-2,6-dideoxy-beta-L-arabino-hexos-4-ulose. UDP-N-acetyl-alpha-D-glucosamine <=> UDP-2-acetamido-2,6-dideoxy-beta-L-arabino-hexos-4-ulose + H2O (R09697, EC 4.2.1.115). Catalysed by UDP-N-acetylglucosamine 4,6-dehydratase: HYPDE_23128.
(2) UDP-2-acetamido-2,6-dideoxy-beta-L-arabino-hexos-4-ulose <=> UDP-2-acetamido-2,6-dideoxy-beta-L-lyxo-4-hexulose (R12553, EC 1.1.1.367). Catalysed by UDP-2-acetamido-2,6-beta-L-arabino-hexul-4-ose reductase: HYPDE_23133.
(3) UDP-2-acetamido-2,6-dideoxy-beta-L-lyxo-4-hexulose => UDP-2-acetamido-2,6-dideoxy-beta-L-talose. UDP-2-acetamido-2,6-dideoxy-beta-L-lyxo-4-hexulose + NADPH + H+ <=> UDP-2-acetamido-2,6-dideoxy-beta-L-talose + NADP+ (R12552, EC 1.1.1.367). Catalysed by UDP-2-acetamido-2,6-beta-L-arabino-hexul-4-ose reductase: HYPDE_23133.
(4) UDP-2-acetamido-2,6-dideoxy-beta-L-talose <=> UDP-N-acetyl-beta-L-fucosamine (R10676, EC 5.1.3.28). Catalysed by UDP-N-acetyl-L-fucosamine synthase: HYPDE_23138.

[GDP-L-Fuc biosynthesis, GDP-Man => GDP-L-Fuc (module M01016, complete in this genome)]
(1) GDP-mannose => GDP-4-dehydro-6-deoxy-D-mannose. GDP-mannose <=> GDP-4-dehydro-6-deoxy-D-mannose + H2O (R00888, EC 4.2.1.47). Catalysed by GDPmannose 4,6-dehydratase: HYPDE_23053.
(2) GDP-4-dehydro-6-deoxy-D-mannose => GDP-L-fucose. GDP-L-fucose + NADP+ <=> GDP-4-dehydro-6-deoxy-D-mannose + NADPH + H+ (R05692, EC 1.1.1.271). Catalysed by GDP-L-fucose synthase: HYPDE_23058.

[CMP-KDO biosynthesis, ribulose-5P => CMP-KDO (module M00063, partly present)]
(1) D-Ribulose 5-phosphate <=> D-Arabinose 5-phosphate. D-Arabinose 5-phosphate <=> D-Ribulose 5-phosphate (R01530, EC 5.3.1.13). Catalysed by arabinose-5-phosphate isomerase: HYPDE_36913.
(2) D-Arabinose 5-phosphate => 3-Deoxy-D-manno-octulosonate 8-phosphate. 3-Deoxy-D-manno-octulosonate 8-phosphate + Orthophosphate <=> Phosphoenolpyruvate + D-Arabinose 5-phosphate + H2O (R03254, EC 2.5.1.55). Catalysed by 2-dehydro-3-deoxyphosphooctonate aldolase (KDO 8-P synthase): HYPDE_31368.
(3) 3-Deoxy-D-manno-octulosonate 8-phosphate => 3-Deoxy-D-manno-octulosonate. Reaction R03350.
(4) 3-Deoxy-D-manno-octulosonate => CMP-3-deoxy-D-manno-octulosonate. CTP + 3-Deoxy-D-manno-octulosonate <=> Diphosphate + CMP-3-deoxy-D-manno-octulosonate (R03351, EC 2.7.7.38). Catalysed by 3-deoxy-manno-octulosonate cytidylyltransferase (CMP-KDO synthetase): HYPDE_37408.

[dTDP-L-Rha biosynthesis, Glc-1P => dTDP-L-Rha (module M00793, partly present)]
(1) D-Glucose 1-phosphate => dTDP-glucose. dTTP + D-Glucose 1-phosphate <=> Diphosphate + dTDP-glucose (R02328, EC 2.7.7.24). Catalysed by glucose-1-phosphate thymidylyltransferase: HYPDE_25003.
(2) dTDP-glucose => dTDP-4-oxo-6-deoxy-D-glucose. dTDP-glucose <=> dTDP-4-oxo-6-deoxy-D-glucose + H2O (R06513, EC 4.2.1.46). Catalysed by dTDP-glucose 4,6-dehydratase: HYPDE_25008.
(3) dTDP-4-oxo-6-deoxy-D-glucose <=> dTDP-4-dehydro-beta-L-rhamnose (R06514, EC 5.1.3.13). Catalysed by dTDP-4-dehydrorhamnose 3,5-epimerase: HYPDE_25013, HYPDE_29608.
(4) dTDP-4-dehydro-beta-L-rhamnose => dTDP-L-rhamnose. Reaction R02777.

[Further reactions]
UDP-N-acetyl-alpha-D-glucosamine => UDP-2-acetamido-4-dehydro-2,6-dideoxyglucose. UDP-N-acetyl-alpha-D-glucosamine <=> UDP-2-acetamido-4-dehydro-2,6-dideoxyglucose + H2O (R10266, EC 4.2.1.135). Catalysed by UDP-N-acetylglucosamine 4,6-dehydratase: HYPDE_23098.
UDP-glucose => UDP-glucuronate. UDP-glucose + H2O + 2 NAD+ <=> UDP-glucuronate + 2 NADH + 2 H+ (R00286, EC 1.1.1.22). Catalysed by UDPglucose 6-dehydrogenase: HYPDE_38443.
D-Glucose 1-phosphate <=> CDP-glucose. CTP + D-Glucose 1-phosphate <=> Diphosphate + CDP-glucose (R00956, EC 2.7.7.33). Catalysed by glucose-1-phosphate cytidylyltransferase: HYPDE_29598.
D-Mannose 1-phosphate <=> GDP-mannose. GTP + D-Mannose 1-phosphate <=> Diphosphate + GDP-mannose (R00885, EC 2.7.7.13). Catalysed by mannose-1-phosphate guanylyltransferase / mannose-6-phosphate isomerase: HYPDE_23908.
D-Glucose 1-phosphate <=> UDP-glucose. UTP + D-Glucose 1-phosphate <=> Diphosphate + UDP-glucose (R00289, EC 2.7.7.9). Catalysed by UTP--glucose-1-phosphate uridylyltransferase: HYPDE_36903.
N-Acetyl-alpha-D-glucosamine 1-phosphate => UDP-N-acetyl-alpha-D-glucosamine. UTP + N-Acetyl-alpha-D-glucosamine 1-phosphate <=> Diphosphate + UDP-N-acetyl-alpha-D-glucosamine (R00416, EC 2.7.7.23). Catalysed by bifunctional UDP-N-acetylglucosamine pyrophosphorylase / glucosamine-1-phosphate N-acetyltransferase: HYPDE_30128.

[Modules complete in this genome]
UDP-L-FucNAc biosynthesis, UDP-GlcNAc => UDP-L-FucNAc (M00923)
GDP-L-Fuc biosynthesis, GDP-Man => GDP-L-Fuc (M01016)
